A KEGG organism pathway
Organism: Staphylococcus aureus subsp. aureus USA300_FPR3757 (CA-MRSA) (Prokaryotes > Bacteria > Bacilli > Staphylococcus)
Derived from the reference map by orthology, which does not show that the pathway is active here.

Reaction sequence 1
1) Tetrahydrofolate <=> 5,10-Methylenetetrahydrofolate. 5,10-Methylenetetrahydrofolate + Glycine + H2O <=> Tetrahydrofolate + L-Serine (R00945, EC 2.1.2.1). Catalysed by glycine hydroxymethyltransferase: glyA (SAUSA300_2067).
2) 5,10-Methylenetetrahydrofolate <=> 5,10-Methenyltetrahydrofolate. 5,10-Methylenetetrahydrofolate + NADP+ <=> 5,10-Methenyltetrahydrofolate + NADPH (R01220, EC 1.5.1.5). Catalysed by methylenetetrahydrofolate dehydrogenase (NADP+) / methenyltetrahydrofolate cyclohydrolase: folD (SAUSA300_0965).
3) 5,10-Methenyltetrahydrofolate <=> 10-Formyltetrahydrofolate. 5,10-Methenyltetrahydrofolate + H2O <=> 10-Formyltetrahydrofolate + H+ (R01655, EC 3.5.4.9). Catalysed by methylenetetrahydrofolate dehydrogenase (NADP+) / methenyltetrahydrofolate cyclohydrolase: folD.
4) 10-Formyltetrahydrofolate <=> Tetrahydrofolate. Tetrahydrofolate + Formate + ATP <=> ADP + Orthophosphate + 10-Formyltetrahydrofolate (R00943, EC 6.3.4.3). Catalysed by formate--tetrahydrofolate ligase: fhs (SAUSA300_1678).

Further reactions
* 5-Methyltetrahydrofolate <=> Tetrahydrofolate. 5-Methyltetrahydrofolate + L-Homocysteine <=> Tetrahydrofolate + L-Methionine (R00946, EC 2.1.1.13). Catalysed by methionine synthase / methylenetetrahydrofolate reductase (NADH): SAUSA300_0358.
* Tetrahydrofolate <=> 5,10-Methylenetetrahydrofolate. [Protein]-S8-aminomethyldihydrolipoyllysine + Tetrahydrofolate <=> Dihydrolipoylprotein + 5,10-Methylenetetrahydrofolate + Ammonia (R04125, EC 2.1.2.10). Catalysed by glycine cleavage system T protein (aminomethyltransferase): gcvT (SAUSA300_1498).
* 5,10-Methylenetetrahydrofolate <=> Dihydrofolate. dUMP + 5,10-Methylenetetrahydrofolate <=> Dihydrofolate + dTMP (R02101, EC 2.1.1.45). Catalysed by thymidylate synthase: thyA (SAUSA300_1320).
* Dihydrofolate <=> Tetrahydrofolate. Tetrahydrofolate + NAD+ <=> Dihydrofolate + NADH + H+ (R00936, EC 1.5.1.3). Catalysed by dihydrofolate reductase: folA (SAUSA300_1319).
* Dihydrofolate <=> Tetrahydrofolate. Tetrahydrofolate + NADP+ <=> Dihydrofolate + NADPH + H+ (R00939, EC 1.5.1.3). Catalysed by dihydrofolate reductase: folA.
* 5,10-Methylenetetrahydrofolate => 5-Methyltetrahydrofolate. 5-Methyltetrahydrofolate + NAD+ <=> 5,10-Methylenetetrahydrofolate + NADH + H+ (R07168, EC 1.5.1.54). Catalysed by methionine synthase / methylenetetrahydrofolate reductase (NADH): SAUSA300_0358.
* 5,10-Methenyltetrahydrofolate => Folinic acid. Folinic acid <=> 5,10-Methenyltetrahydrofolate + H2O (R02300, EC 2.1.2.10). Catalysed by glycine cleavage system T protein (aminomethyltransferase): gcvT.
* Folinic acid => 5,10-Methenyltetrahydrofolate. ATP + Folinic acid + H+ <=> ADP + Orthophosphate + 5,10-Methenyltetrahydrofolate (R02301, EC 6.3.3.2). Catalysed by 5-formyltetrahydrofolate cyclo-ligase: SAUSA300_1510.
* 5,10-Methenyltetrahydrofolate => Tetrahydrofolate. 5'-Phosphoribosylglycinamide + 5,10-Methenyltetrahydrofolate + H2O <=> 5'-Phosphoribosyl-N-formylglycinamide + Tetrahydrofolate (R04326, EC 2.1.2.2). Catalysed by phosphoribosylglycinamide formyltransferase 1: purN (SAUSA300_0974).
* 10-Formyltetrahydrofolate => Tetrahydrofolate. L-Methionyl-tRNA + 10-Formyltetrahydrofolate <=> Tetrahydrofolate + N-Formylmethionyl-tRNA (R03940, EC 2.1.2.9). Catalysed by methionyl-tRNA formyltransferase: fmt (SAUSA300_1109).
* 10-Formyltetrahydrofolate <=> Tetrahydrofolate. 10-Formyltetrahydrofolate + 5'-Phosphoribosylglycinamide <=> Tetrahydrofolate + 5'-Phosphoribosyl-N-formylglycinamide (R04325, EC 2.1.2.2). Catalysed by phosphoribosylglycinamide formyltransferase 1: purN.
* 10-Formyltetrahydrofolate <=> Tetrahydrofolate. 10-Formyltetrahydrofolate + 1-(5'-Phosphoribosyl)-5-amino-4-imidazolecarboxamide <=> Tetrahydrofolate + 1-(5'-Phosphoribosyl)-5-formamido-4-imidazolecarboxamide (R04560, EC 2.1.2.3). Catalysed by phosphoribosylaminoimidazolecarboxamide formyltransferase / IMP cyclohydrolase: purH (SAUSA300_0975).
* Folate => Tetrahydrofolate. Tetrahydrofolate + 2 NAD+ <=> Folate + 2 NADH + 2 H+ (R00937, EC 1.5.1.3). Catalysed by dihydrofolate reductase: folA.
* Folate => Tetrahydrofolate. Tetrahydrofolate + 2 NADP+ <=> Folate + 2 NADPH + 2 H+ (R00940, EC 1.5.1.3). Catalysed by dihydrofolate reductase: folA.
* Folate <=> Dihydrofolate. Dihydrofolate + NAD+ <=> Folate + NADH + H+ (R02235, EC 1.5.1.3). Catalysed by dihydrofolate reductase: folA.
* Folate <=> Dihydrofolate. Dihydrofolate + NADP+ <=> Folate + NADPH + H+ (R02236, EC 1.5.1.3). Catalysed by dihydrofolate reductase: folA.

This pathway is One carbon pool by folate - Staphylococcus aureus subsp. aureus USA300_FPR3757 (CA-MRSA).
KEGG pathway saa00670
Class: Metabolism > Metabolism of cofactors and vitamins

Modules complete in this genome
* Tetrahydrofolate biosynthesis, GTP => THF (M00126)
* C1-unit interconversion, prokaryotes (M00140)
* Betaine biosynthesis, choline => betaine (M00555)
* Glycine cleavage system (M00621)
